Phenylalanine metabolism in Staphylococcus aureus HI013
Subsystem of AGORA2 Staphylococcus aureus HI013, a genome-scale metabolic model of Staphylococcus aureus HI013, version 2.01. It holds 11 reactions and 11 genes.

1. 3-deoxy-D-arabino-heptulosonate 7-phosphate synthetase (DDPA), EC 4.1.2.15
   D-Erythrose 4-phosphate + H2O + Phosphoenolpyruvate → 2-Dehydro-3-deoxy-D-arabino-heptonate 7-phosphate + phosphate  (cytosol)
   Genes: unknown gene and SWA_RS15480 and unknown gene

2. 3-dehydroquinate synthase (DHQS), EC 4.2.3.4
   2-Dehydro-3-deoxy-D-arabino-heptonate 7-phosphate → 3-Dehydroquinate + phosphate  (cytosol)
   Genes: SWA_RS13895

3. 3-dehydroquinate dehydratase, irreversible (DHQTi), EC 4.2.1.10
   3-Dehydroquinate → 3-Dehydroshikimate + H2O  (cytosol)
   Genes: SWA_RS10990

4. shikimate dehydrogenase (SHK3Dr), EC 1.1.1.25
   3-Dehydroshikimate + H+ + NADPH ⇌ NADP+ + Shikimate  (cytosol)
   Genes: SWA_RS14835

5. shikimate kinase (SHKK), EC 2.7.1.71
   ATP + Shikimate → ADP + H+ + Shikimate 5-phosphate  (cytosol)
   Genes: 1157003.3.2107_1.peg

6. 3-phosphoshikimate 1-carboxyvinyltransferase (PSCVT), EC 2.5.1.19
   Phosphoenolpyruvate + Shikimate 5-phosphate ⇌ 5-O-(1-Carboxyvinyl)-3-phosphoshikimate + phosphate  (cytosol)
   Genes: 1157003.3.1966_6.peg

7. chorismate synthase (CHORS), EC 4.2.3.5
   5-O-(1-Carboxyvinyl)-3-phosphoshikimate → chorismate + phosphate  (cytosol)
   Genes: 1157003.3.1968_9.peg

8. chorismate mutase (CHORM), EC 5.4.99.5
   chorismate → Prephenate  (cytosol)
   Genes: 1157003.3.2295_10.peg

9. L-arogenate:2-oxoglutarate aminotransferase (LARGNAT), EC 2.6.1.57
   L-Arogenate + Oxaloacetate ⇌ L-aspartate + Prephenate  (cytosol)
   Genes: 1157003.3.1293_17.peg or 1157003.3.2556_21.peg

10. prephenate dehydratase (PPNDH), EC 4.2.1.51
   H+ + Prephenate → CO2 + H2O + keto-phenylpyruvate  (cytosol)
   Genes: 1157003.3.2535_13.peg

11. Phenylalanine Transaminase (PHETA1), EC 2.6.1.1, 2.6.1.42, 2.6.1.5, 2.6.1.57, 2.6.1.58, 2.6.1.9
   2-Oxoglutarate + L-phenylalanine ⇌ L-glutamate + keto-phenylpyruvate  (cytosol)
   Genes: 1157003.3.1293_17.peg or 1157003.3.2556_21.peg

Genes: 1157003.3.2295_10.peg, 1157003.3.1968_9.peg, SWA_RS15480, SWA_RS13895, SWA_RS10990, 1157003.3.1293_17.peg, 1157003.3.2556_21.peg, 1157003.3.2535_13.peg, 1157003.3.1966_6.peg, SWA_RS14835, 1157003.3.2107_1.peg